Organism: Escherichia coli (strain K12)
Category: Metabolite Pathway / Metabolic
Propagated by homology from SMP0641495

Description:
Phospholipids are membrane components in E. coli. The major phospholipids of E. coli are phosphatidylethanolamine, phosphatidylglycerol, and cardiolipin. All phospholipids contain sn-glycerol-3-phosphate esterified with fatty acids at the sn-1 and sn-2 positions. The reaction starts from a glycerone phosphate (dihydroxyacetone phosphate) produced in glycolysis. The glycerone phosphate is transformed into an sn-glycerol 3-phosphate (glycerol 3 phosphate) by NADPH-driven glycerol-3-phosphate dehydrogenase. sn-Glycerol 3-phosphate is transformed to a 1-acyl-sn-glycerol 3-phosphate (lysophosphatidic acid). This can be achieved by an sn-glycerol-3-phosphate acyltransferase that interacts either with a long-chain acyl-CoA or with an acyl-[acp]. The 1-acyl-sn-glycerol 3-phosphate is transformed into a 1,2-diacyl-sn-glycerol 3-phosphate (phosphatidic acid) through a 1-acylglycerol-3-phosphate O-acyltransferase. This compound is then converted into a CPD-diacylglycerol through a CTP phosphatidate cytididyltransferase. CPD-diacylglycerol can be transformed either into an L-1-phosphatidylserine or an L-1-phosphatidylglycerol-phosphate through a phosphatidylserine synthase or a phosphatidylglycerophosphate synthase, respectively. The L-1-phosphatidylserine transforms into L-1-phosphatidylethanolamine through a phosphatidylserine decarboxylase. On the other hand, L-1-phosphatidylglycerol-phosphate gets transformed into an L-1-phosphatidyl-glycerol through a phosphatidylglycerophosphatase. These 2 products combine to produce a cardiolipin and an ethanolamine. The L-1 phosphatidyl-glycerol can also interact with cardiolipin synthase resulting in a glycerol and a cardiolipin.

Pathway: Cardiolipin Biosynthesis CL(16:1(9Z)/18:1(9Z)/16:1(9Z)/14:0) (SMP0669397)